Benzoate degradation in Mycobacterium abscessus (strain ATCC 19977 / DSM 44196)
Subsystem of Path2Models BMID000000140460, a genome-scale metabolic model of Mycobacterium abscessus (strain ATCC 19977 / DSM 44196). It holds 13 reactions and 86 genes.
The model assigns no subsystems; reactions are grouped by the KEGG pathway of their KEGG reaction, so a group may be only a fragment of its pathway. Arrows are two-way because the pipeline did not curate directions.

1. (S)-3-Hydroxybutanoyl-CoA hydro-lyase (MNXR1863_i), EC 4.2.1.-, 4.2.1.116, 4.2.1.17, 4.2.1.55
   H2O + crotonoyl-CoA(4-) <-> (S)-3-hydroxybutanoyl-CoA(4-)  (intracellular)
   Genes: echA20 or MAB_RS04465 or MAB_RS05005 or MAB_RS05560 or MAB_RS06170 or MAB_RS06180 or MAB_RS13890 or MAB_RS15835 or MAB_RS16990 or MAB_RS17150 or MAB_RS19540 or MAB_RS19550 or MAB_RS21110 or MAB_RS23225 or MetaCyc_GJTG_104_MONOMER or MetaCyc_GJTG_320_MONOMER or MetaCyc_GJTG_611_MONOMER or MetaCyc_GJTG_840_MONOMER or MetaCyc_GJTG_842_MONOMER or MetaCyc_GJTG_906_MONOMER or MetaCyc_GJTG_909_MONOMER or MetaCyc_GJTG_911_MONOMER or MetaCyc_GJTG_963_MONOMER or MetaCyc_GJTG_985_MONOMER or MetaCyc_GJTG_1072_MONOMER or MetaCyc_GJTG_1189_MONOMER or MetaCyc_GJTG_1500_MONOMER or MetaCyc_GJTG_2479_MONOMER or MetaCyc_GJTG_2750_MONOMER or MetaCyc_GJTG_3139_MONOMER or MetaCyc_GJTG_3295_MONOMER or MetaCyc_GJTG_3366_MONOMER or MetaCyc_GJTG_3398_MONOMER or MetaCyc_GJTG_3873_MONOMER or MetaCyc_GJTG_3875_MONOMER or MetaCyc_GJTG_4183_MONOMER or MetaCyc_GJTG_4448_MONOMER or MetaCyc_GJTG_4586_MONOMER or MetaCyc_GJTG_4604_MONOMER

2. (S)-3-Hydroxybutanoyl-CoA:NADP+ oxidoreductase (MNXR5688_i), EC 1.1.1.157, 1.1.1.35
   H(+) + acetoacetyl-CoA(4-) + NADPH <-> (S)-3-hydroxybutanoyl-CoA(4-) + NADP(+)  (intracellular)
   Genes: MAB_RS03980 or MAB_RS04735 or MAB_RS20755 or MAB_RS22730 or MAB_RS04465

3. 3-oxoadipate:NADP+ oxidoreductase (MNXR7242_i), EC 1.3.1.32
   H(+) + maleylacetate + NADPH <-> NADP(+) + 3-oxoadipate  (intracellular)
   Genes: MetaCyc_GJTG_976_MONOMER

4. 4-carboxymethylbut-3-en-4-olide enol-lactonohydrolase (MNXR4008_i), EC 3.1.1.24
   H2O + 5-oxo-4,5-dihydro-2-furylacetate <-> H(+) + 3-oxoadipate  (intracellular)

5. Acetyl-CoA:acetyl-CoA C-acetyltransferase (MNXR341_i), EC 2.3.1.16, 2.3.1.9
   CoA + acetoacetyl-CoA(4-) <-> 2 acetyl-CoA(4-)  (intracellular)
   Genes: fadA6 or MAB_RS03250 or MAB_RS04460 or MAB_RS06205 or MAB_RS07550 or MAB_RS10450 or MAB_RS19385 or MAB_RS21135 or MAB_RS22500

6. Succinyl-CoA:acetyl-CoA C-acyltransferase (MNXR209_i), EC 2.3.1.-, 2.3.1.16, 2.3.1.174
   CoA + 3-oxoadipyl-CoA(5-) <-> acetyl-CoA(4-) + succinyl-CoA(5-)  (intracellular)
   Genes: MAB_RS05210 or MAB_RS17525

7. acetaldehyde:NAD+ oxidoreductase (CoA-acetylating) (MNXR353_i), EC 1.2.1.10
   H(+) + NADH(2-) + acetyl-CoA(4-) <-> CoA + acetaldehyde + NAD(+)  (intracellular)
   Genes: MAB_RS03315 or MAB_RS22175 or MetaCyc_GJTG_630_MONOMER or MetaCyc_GJTG_823_MONOMER or MetaCyc_GJTG_829_MONOMER or MetaCyc_GJTG_906_MONOMER or MetaCyc_GJTG_976_MONOMER or MetaCyc_GJTG_1222_MONOMER or MetaCyc_GJTG_2289_MONOMER or MetaCyc_GJTG_2805_MONOMER or MetaCyc_GJTG_3665_MONOMER or MetaCyc_GJTG_4155_MONOMER or MetaCyc_GJTG_4222_MONOMER or MetaCyc_GJTG_4341_MONOMER or MetaCyc_GJTG_4392_MONOMER or MetaCyc_GJTG_4500_MONOMER or MetaCyc_GJTG_4563_MONOMER or MetaCyc_GJTG_4621_MONOMER

8. 4-hydroxy-2-oxopentanoate pyruvate-lyase (acetaldehyde-forming) (MNXR2997_i), EC 4.1.3.39
   pyruvate + acetaldehyde <-> 4-hydroxy-2-oxopentanoate  (intracellular)
   Genes: dmpG or dmpG or MetaCyc_GJTG_631_MONOMER or MetaCyc_GJTG_4393_MONOMER

9. benzene,NADH:oxygene 1,2-oxidoreductase (MNXR7517_i), EC 1.14.12.3
   H(+) + NADH(2-) + benzene + dioxygen <-> cis-1,2-dihydrobenzene-1,2-diol + NAD(+)  (intracellular)
   Genes: MAB_RS04780 or MAB_RS10475 or MAB_RS22150

10. 2-Carboxy-2,5-dihydro-5-oxofuran-2-acetate lyase (decyclizing) (MNXR3655_i), EC 5.5.1.2
   H(+) + 3-carboxy-cis,cis-muconate(3-) <-> 2-(carboxylatomethyl)-5-oxo-2,5-dihydro-2-furoate(2-)  (intracellular)
   Genes: MAB_RS01610 or MetaCyc_GJTG_295_MONOMER

11. 4-Carboxymuconolactone carboxy-lyase (MNXR228_i), EC 4.1.1.44
   H(+) + 2-(carboxylatomethyl)-5-oxo-2,5-dihydro-2-furoate(2-) <-> CO(2) + 5-oxo-4,5-dihydro-2-furylacetate  (intracellular)
   Genes: MAB_RS06350 or MetaCyc_GJTG_1225_MONOMER or MetaCyc_GJTG_2032_MONOMER or MetaCyc_GJTG_3134_MONOMER or MetaCyc_GJTG_3584_MONOMER or MetaCyc_GJTG_4504_MONOMER

12. Protocatechuate:oxygen 3,4-oxidoreductase (decyclizing) (MNXR4119_i), EC 1.13.11.3
   2 H(+) + 3-carboxy-cis,cis-muconate(3-) <-> 3,4-dihydroxybenzoate + dioxygen  (intracellular)

13. 4-Hydroxybenzoyl-CoA hydrolase (MNXR232_i), EC 3.1.2.23
   H2O + 4-hydroxybenzoyl-CoA(4-) <-> H(+) + CoA + 4-hydroxybenzoate  (intracellular)
   Genes: MetaCyc_GJTG_4275_MONOMER

Genes: echA20, MAB_RS04465, MAB_RS05005, MAB_RS05560, MAB_RS06170, MAB_RS06180, MAB_RS13890, MAB_RS15835, MAB_RS16990, MAB_RS17150, MAB_RS19540, MAB_RS19550, MAB_RS21110, MAB_RS23225, MetaCyc_GJTG_104_MONOMER, MetaCyc_GJTG_320_MONOMER, MetaCyc_GJTG_611_MONOMER, MetaCyc_GJTG_840_MONOMER, MetaCyc_GJTG_842_MONOMER, MetaCyc_GJTG_906_MONOMER, MetaCyc_GJTG_909_MONOMER, MetaCyc_GJTG_911_MONOMER, MetaCyc_GJTG_963_MONOMER, MetaCyc_GJTG_985_MONOMER, MetaCyc_GJTG_1072_MONOMER, MetaCyc_GJTG_1189_MONOMER, MetaCyc_GJTG_1500_MONOMER, MetaCyc_GJTG_2479_MONOMER, MetaCyc_GJTG_2750_MONOMER, MetaCyc_GJTG_3139_MONOMER, MetaCyc_GJTG_3295_MONOMER, MetaCyc_GJTG_3366_MONOMER, MetaCyc_GJTG_3398_MONOMER, MetaCyc_GJTG_3873_MONOMER, MetaCyc_GJTG_3875_MONOMER, MetaCyc_GJTG_4183_MONOMER, MetaCyc_GJTG_4448_MONOMER, MetaCyc_GJTG_4586_MONOMER, MetaCyc_GJTG_4604_MONOMER, fadA6, MAB_RS03250, MAB_RS04460, MAB_RS06205, MAB_RS07550, MAB_RS10450, MAB_RS19385, MAB_RS21135, MAB_RS22500, dmpG, MetaCyc_GJTG_631_MONOMER, MetaCyc_GJTG_4393_MONOMER, MAB_RS04780, MAB_RS10475, MAB_RS22150, MAB_RS01610, MetaCyc_GJTG_295_MONOMER, MAB_RS06350, MetaCyc_GJTG_1225_MONOMER, MetaCyc_GJTG_2032_MONOMER, MetaCyc_GJTG_3134_MONOMER, MetaCyc_GJTG_3584_MONOMER, MetaCyc_GJTG_4504_MONOMER, MAB_RS03980, MAB_RS04735, MAB_RS20755, MAB_RS22730, MAB_RS05210, MAB_RS17525, MAB_RS03315, MAB_RS22175, MetaCyc_GJTG_630_MONOMER, MetaCyc_GJTG_823_MONOMER, MetaCyc_GJTG_829_MONOMER, MetaCyc_GJTG_976_MONOMER, MetaCyc_GJTG_1222_MONOMER, MetaCyc_GJTG_2289_MONOMER, MetaCyc_GJTG_2805_MONOMER, MetaCyc_GJTG_3665_MONOMER, MetaCyc_GJTG_4155_MONOMER, MetaCyc_GJTG_4222_MONOMER, MetaCyc_GJTG_4341_MONOMER, MetaCyc_GJTG_4392_MONOMER, MetaCyc_GJTG_4500_MONOMER, MetaCyc_GJTG_4563_MONOMER, MetaCyc_GJTG_4621_MONOMER, MetaCyc_GJTG_4275_MONOMER